One subsystem of Model Exported from COBRA Toolbox (emilpaulitz/PCM), a genome-scale metabolic model of an organism or community that the file does not name: 8 reactions and 2 genes.

reaction | equation | compartment | EC | gene rule | PMID
transport of tryptophan | L-Tryptophan [chloroplast] → L-Tryptophan [cytosol] + Melatonin biosynthesis ex-/import constraint [chloroplast] | several | - | - | -
transport of 5-methoxytryptamine | 5-Methoxytryptamine [cytosol] + Melatonin biosynthesis ex-/import constraint [chloroplast] → 5-Methoxytryptamine [chloroplast] | several | - | - | -
SNAT reaction producing melatonin | [FA0705] CoA 2:0 [Acetyl coenzyme A] + 5-Methoxytryptamine + 0.607485 prot_Q7X9V3 → Melatonin + Coenzyme A | chloroplast | - | At1g32070 | -
transport of melatonin | Melatonin [chloroplast] → Melatonin [cytosol] + Melatonin precursor export pseudo metabolite [chloroplast] | several | - | - | -
transport of serotonin | Serotonin [cytosol] + Melatonin biosynthesis ex-/import constraint [chloroplast] → Serotonin [chloroplast] | several | - | - | -
acetyl-CoA:aralkylamine N-acetyltransferase | [FA0705] CoA 2:0 [Acetyl coenzyme A] + Serotonin + 0.234352 prot_Q9C666 → N-Acetylserotonin + Coenzyme A | chloroplast | 2.3.1.87 | At1g26220 | -
transport of N-Acetylserotonin | N-Acetylserotonin [chloroplast] → N-Acetylserotonin [cytosol] + Melatonin precursor export pseudo metabolite [chloroplast] | several | - | - | -
acetyl-CoA:aralkylamine N-acetyltransferase | [FA0705] CoA 2:0 [Acetyl coenzyme A] + Serotonin + 0.307261 prot_Q7X9V3 → N-Acetylserotonin + Coenzyme A | chloroplast | 2.3.1.87 | At1g32070 | -

Subsystem: MetaCyc:serotonin and melatonin biosynthesis II